947 (emmaatlls/git_repository_emma): penicillin breakdown
Organism: an organism or community that the file does not name
3 reactions.
The model file names no subsystems; reactions are grouped by the subsystem or pathway that their identifiers have in BiGG, VMH, KEGG or MetaCyc, so a group may be only a fragment of its pathway.

1. Penicillin Amidase (PENAM), EC 3.5.1.11
   H2O + Penicillin G C16H18N2O4S <=> 6 Aminopenicillanic acid + Phenylacetic acid  (periplasm)

Boundary reactions, extracellular space, both ways: 6 Aminopenicillanic acid; Penicillin G C16H18N2O4S.